Cardiolipin Biosynthesis CL(22:6(4Z,7Z,10Z,13Z,16Z,19Z)/22:5(4Z,7Z,10Z,13Z,16Z)/22:6(4Z,7Z,10Z,13Z,16Z,19Z)/22:5(4Z,7Z,10Z,13Z,16Z)) (SMP0095696, PW096717)

Organism: Rattus norvegicus
Category: Metabolic

Summary
Cardiolipin (CL) is an important component of the inner mitochondrial membrane where it constitutes about 20% of the total lipid composition. It is essential for the optimal function of numerous enzymes that are involved in mitochondrial energy metabolism (Wikipedia). Cardiolipin biosynthesis occurs mainly in the mitochondria, but there also exists an alternative synthesis route for CDP-diacylglycerol that takes place in the endoplasmic reticulum. This second route may supplement this pathway. All membrane-localized enzymes are coloured dark green in the image. First, dihydroxyacetone phosphate (or glycerone phosphate) from glycolysis is used by the cytosolic enzyme glycerol-3-phosphate dehydrogenase [NAD(+)] to synthesize sn-glycerol 3-phosphate. Second, the mitochondrial outer membrane enzyme glycerol-3-phosphate acyltransferase esterifies an acyl-group to the sn-1 position of sn-glycerol 3-phosphate to form 1-acyl-sn-glycerol 3-phosphate (lysophosphatidic acid or LPA). Third, the enzyme 1-acyl-sn-glycerol-3-phosphate acyltransferase converts LPA into phosphatidic acid (PA or 1,2-diacyl-sn-glycerol 3-phosphate) by esterifying an acyl-group to the sn-2 position of the glycerol backbone. PA is then transferred to the inner mitochondrial membrane to continue cardiolipin synthesis. Fourth, magnesium-dependent phosphatidate cytidylyltransferase catalyzes the conversion of PA into CDP-diacylglycerol. Fifth, CDP-diacylglycerol--glycerol-3-phosphate 3-phosphatidyltransferase synthesizes phosphatidylglycerophosphate (PGP). Sixth, phosphatidylglycerophosphatase and protein-tyrosine phosphatase dephosphorylates PGP to form phosphatidylglycerol (PG). Last, cardiolipin synthase catalyzes the synthesis of cardiolipin by transferring a phosphatidyl group from a second CDP-diacylglycerol to PG. It requires a divalent metal cation cofactor.

Steps
1. NADH + Dihydroxyacetone phosphate + Hydrogen Ion => NAD + Glycerol 3-phosphate; enzyme: Glycerol-3-phosphate dehydrogenase [NAD(+)], cytoplasmic (Gpd1l)
2. Docosahexaenoyl-CoA + Glycerol 3-phosphate => Coenzyme A + LPA(22:6(4Z,7Z,10Z,13Z,16Z,19Z)/0:0); enzyme: Glycerol-3-phosphate acyltransferase 2, mitochondrial (Gpat2)
3. Osbondoyl-CoA + LPA(22:6(4Z,7Z,10Z,13Z,16Z,19Z)/0:0) => Coenzyme A + PA(22:6(4Z,7Z,10Z,13Z,16Z,19Z)/22:5(4Z,7Z,10Z,13Z,16Z)); enzyme: 1-acylglycerol-3-phosphate O-acyltransferase 1
4. Transport: PA(22:6(4Z,7Z,10Z,13Z,16Z,19Z)/22:5(4Z,7Z,10Z,13Z,16Z)) [Mitochondrial Outer Membrane] => PA(22:6(4Z,7Z,10Z,13Z,16Z,19Z)/22:5(4Z,7Z,10Z,13Z,16Z)) [Mitochondrial Inner Membrane]
5. Cytidine triphosphate + PA(22:6(4Z,7Z,10Z,13Z,16Z,19Z)/22:5(4Z,7Z,10Z,13Z,16Z)) => Pyrophosphate + CDP-DG(22:6(4Z,7Z,10Z,13Z,16Z,19Z)/22:5(4Z,7Z,10Z,13Z,16Z)); enzyme: Phosphatidate cytidylyltransferase (Cds2); EC 2.7.7.41
6. CDP-DG(22:6(4Z,7Z,10Z,13Z,16Z,19Z)/22:5(4Z,7Z,10Z,13Z,16Z)) + Glycerol 3-phosphate => Cytidine monophosphate + PGP(22:6(4Z,7Z,10Z,13Z,16Z,19Z)/22:5(4Z,7Z,10Z,13Z,16Z)); enzyme: CDP-diacylglycerol--glycerol-3-phosphate 3-phosphatidyltransferase (Pgs1); EC 2.7.8.5
7. PGP(22:6(4Z,7Z,10Z,13Z,16Z,19Z)/22:5(4Z,7Z,10Z,13Z,16Z)) + Water => PG(22:6(4Z,7Z,10Z,13Z,16Z,19Z)/22:5(4Z,7Z,10Z,13Z,16Z)) + Phosphate; enzyme: Phosphatidylglycerophosphatase and protein-tyrosine phosphatase 1 (Ptpmt1)
8. PG(22:6(4Z,7Z,10Z,13Z,16Z,19Z)/22:5(4Z,7Z,10Z,13Z,16Z)) + CDP-DG(22:6(4Z,7Z,10Z,13Z,16Z,19Z)/22:5(4Z,7Z,10Z,13Z,16Z)) => Cytidine monophosphate + CL(22:6(4Z,7Z,10Z,13Z,16Z,19Z)/22:5(4Z,7Z,10Z,13Z,16Z)/22:6(4Z,7Z,10Z,13Z,16Z,19Z)/22:5(4Z,7Z,10Z,13Z,16Z)); enzyme: Cardiolipin synthase (CMP-forming) (Crls1)

Linked pathways
Glycolysis via Dihydroxyacetone phosphate

Proteins
Phosphatidate cytidylyltransferase (Cds2, G3V8W2); Phosphatidylglycerophosphatase and protein-tyrosine phosphatase 1 (Ptpmt1, G3V7B6); CDP-diacylglycerol--glycerol-3-phosphate 3-phosphatidyltransferase (Pgs1, D4A5W8); Cardiolipin synthase (CMP-forming) (Crls1, Q5U2V5); Glycerol-3-phosphate dehydrogenase [NAD(+)] (Gpd1l, D3ZAP9); Glycerol-3-phosphate acyltransferase 2, mitochondrial (Gpat2, D3ZI76); 1-acylglycerol-3-phosphate O-acyltransferase 1

Metabolites
CDP-DG(22:6(4Z,7Z,10Z,13Z,16Z,19Z)/22:5(4Z,7Z,10Z,13Z,16Z)); CL(22:6(4Z,7Z,10Z,13Z,16Z,19Z)/22:5(4Z,7Z,10Z,13Z,16Z)/22:6(4Z,7Z,10Z,13Z,16Z,19Z)/22:5(4Z,7Z,10Z,13Z,16Z)); Coenzyme A; Cytidine monophosphate; Cytidine triphosphate; Dihydroxyacetone phosphate; Docosahexaenoyl-CoA; Glycerol 3-phosphate; Hydrogen Ion; LPA(22:6(4Z,7Z,10Z,13Z,16Z,19Z)/0:0); NAD; NADH; Osbondoyl-CoA; PA(22:6(4Z,7Z,10Z,13Z,16Z,19Z)/22:5(4Z,7Z,10Z,13Z,16Z)); PG(22:6(4Z,7Z,10Z,13Z,16Z,19Z)/22:5(4Z,7Z,10Z,13Z,16Z)); PGP(22:6(4Z,7Z,10Z,13Z,16Z,19Z)/22:5(4Z,7Z,10Z,13Z,16Z)); Phosphate; Pyrophosphate; Water